palmitate biosynthesis II (bacteria and plants) in Streptococcus constellatus subsp. constellatus
Subsystem of Generated by homology with MetaCyc database (JunGeng/Microbiota-D3), a genome-scale metabolic model of Streptococcus constellatus subsp. constellatus. It holds 8 reactions and 2 genes.

reaction | equation | compartment | EC | gene rule | PMID
RXN-9655: (R)3-hydroxydecenoyl-[acp]-[acyl-carrier protein]hydro-lyase (trans-Delta2-decenoyl-[acyl-carrier-protein]-forming);(R)-3-hydroxydecanoyl-[acp] dehydratase;(3R)-3-hydroxydecanoyl-[acyl-carrier protein] dehydratase;3-hydroxydecanoyl-[acp] dehydrase;(3R)-3-hydroxydecanoyl-[acp] dehydratase;3-hydroxydecanoyl-[acyl-carrier-protein] dehydratase | (R)-3-Hydroxydecanoyl-[acyl-carrier protein] -> O-(S-2E-decenoylpantetheine-4'-phosphoryl)-L-serine residue + H2O | system | 2.3.1.86, 2.3.1.85, 4.2.1.59 | fabZ [WP_003070400.1] | -
RXN-9537: (3R)-3-hydroxymyristoyl-[acyl-carrier protein] dehydratase;(R)-3-hydroxymyristoyl-[acp] dehydratase;(R)3-hydroxymyristoyl-[acp]-[acyl-carrier protein]hydro-lyase (trans-tetradeca-2-enoyl-[acyl-carrier-protein]-forming) | HMA -> (2E)-Tetradecenoyl-[acp] + H2O | system | 2.3.1.86, 2.3.1.85, 4.2.1.59 | fabZ [WP_003070400.1] | -
4.2.1.58-RXN: 3-hydroxyacyl-ACP dehydratase, mitochondrial;(3R)-3-hydroxybutanoyl-[acyl-carrier-protein] dehydrase;(R)-3-hydroxybutanoyl-[acyl-carrier protein] hydro-lyase;(R)-3-hydroxybutanoyl-[acp] dehydratase;(3R)-3-hydroxybutanoyl-[acyl-carrier protein] dehydratase | Beta-3-hydroxybutyryl-ACPs -> Crotonyl-ACPs + H2O | system | 2.3.1.86, 2.3.1.85, 4.2.1.59 | fabZ [WP_003070400.1] | -
RXN-9657: crotonyl-[acyl-carrier-protein] reductase (NADH);crotonyl-[acp] reductase | Crotonyl-ACPs + NADH + H+ -> Butyryl-ACP + NAD+ | system | 1.3.1.9 | fabK [WP_039676482.1] | -
4.2.1.59-RXN: (R)3-hydroxyoctanoyl-[acp]-[acyl-carrier protein]hydro-lyase (trans-oct-2-enoyl-[acyl-carrier-protein]-forming);(3R)-3-hydroxyoctanoyl-[acyl-carrier protein] dehydratase;(R)-3-hydroxyoctanoyl-[acp]dehydratase;3-hydroxyoctanoyl-[acp] dehydratase;3-hydroxyoctanoyl-[acyl-carrier-protein] dehydratase | 3-Hydroxy-octanoyl-ACPs -> (2E)-Octenoyl-[acp] + H2O | system | 2.3.1.86, 2.3.1.85, 4.2.1.59 | fabZ [WP_003070400.1] | -
RXN-9520: (R)-3-hydroxyhexanoyl-[acp] dehydratase;(3R)-3-hydroxyhexanoyl-[acyl-carrier protein] dehydratase;(R)3-hydroxyhexanoyl-[acp]-[acyl-carrier protein]hydro-lyase (trans-hex-2-enoyl-[acyl-carrier-protein]-forming) | D-3-Hydroxyhexanoyl-[acp] -> (2E)-Hexenoyl-[acp] + H2O | system | 2.3.1.86, 2.3.1.85, 4.2.1.59 | fabZ [WP_003070400.1] | -
RXN-9533: (3R)-3-hydroxydodecanoyl dehydratase;(R)-3-hydroxydodecanoyl-[acp] dehydratase;(3R)-3-hydroxydodecanoyl-[acyl-carrier protein] dehydratase;(R)3-hydroxydodecanoyl-[acp]-[acyl-carrier protein]hydro-lyase (trans-dodeca-2-enoyl-[acyl-carrier-protein]-forming) | D-3-Hydroxydodecanoyl-[acp] -> (2E)-Dodecenoyl-[acp] + H2O | system | 2.3.1.86, 2.3.1.85, 4.2.1.59 | fabZ [WP_003070400.1] | -
4.2.1.61-RXN: (R)-3-hydroxypalmitoyl-ACP dehydratase;3-hydroxypalmitoyl-[acp] dehydratase;(3R)-3-hydroxypalmitoyl-[acyl-carrier protein] dehydratase | O-(S-3R-hydroxyhexadecanoylpantetheine-4'-phosphoryl)-L-serine residue -> (2E)-Hexadecenoyl-[acp] + H2O | system | 2.3.1.86, 2.3.1.85, 4.2.1.59 | fabZ [WP_003070400.1] | 4881058